One subsystem of Model Exported from COBRA Toolbox (hongzhonglu/yeast_GEM_multi_omics_analysis), a genome-scale metabolic model of Saccharomyces cerevisiae S288C: 75 reactions and 45 genes.

1. 3',5'-cyclic-nucleotide phosphodiesterase
   3',5'-cyclic dAMP + H2O -> dAMP + H+  (cytoplasm)
   Genes: PDE2 [YOR360C]

2. deoxyadenylate kinase
   ATP + dAMP <-> ADP + dADP  (cytoplasm)
   Genes: FAP7 [YDL166C]

3. guanylate kinase (GMP:dATP)
   dATP + GMP <-> dADP + GDP  (cytoplasm)
   Genes: GUK1 [YDR454C]

4. nucleoside diphosphate kinase
   ATP + dADP -> ADP + dATP  (cytoplasm)
   Genes: YNK1 [YKL067W]

5. dATP deamination
   dATP + H+ + H2O -> ammonium + dITP  (cytoplasm)

6. nucleoside diphosphate kinase
   ATP + dIDP <-> ADP + dITP  (cytoplasm)
   Genes: YNK1 [YKL067W]

7. Inosine triphosphate pyrophosphatase (ITPase) (Inosine triphosphatase) (EC 3.6.1.9) (Hydroxylaminopurine sensitivity protein 1) (Non-canonical purine NTP pyrophosphatase) (Non-standard purine NTP pyrophosphatase) (Nucleoside-triphosphate diphosphatase) (Nucleoside-triphosphate pyrophosphatase) (NTPase)
   dATP + H2O -> dAMP + diphosphate + H+  (cytoplasm)
   Genes: HAM1 [YJR069C]
   Note: added after new annotation (PR #142)

8. Endopolyphosphatase (EC 3.6.1.10) (Deoxyadenosine triphosphate phosphohydrolase) (dATP phosphohydrolase) (EC 3.6.1.-) (Exopolyphosphatase) (EC 3.6.1.11) (Phosphate metabolism protein 5)
   dATP + H2O -> dADP + H+ + phosphate  (cytoplasm)
   Genes: PPN1 [YDR452W]
   Note: added after new annotation (PR #142)

9. dADP deamination
   dADP + H+ + H2O -> ammonium + dIDP  (cytoplasm)

10. 3',5'-cyclic-nucleotide phosphodiesterase
   3',5'-cyclic IMP + H2O -> H+ + IMP  (cytoplasm)
   Genes: PDE2 [YOR360C]

11. adenylosuccinate synthase
   GTP + IMP + L-aspartate -> adenylo-succinate + GDP + 2 H+ + phosphate  (cytoplasm)
   Genes: ADE12 [YNL220W]

12. adenylosuccinate lyase
   adenylo-succinate <-> AMP + fumarate  (cytoplasm)
   Genes: ADE13 [YLR359W]

13. IMP dehydrogenase
   H2O + IMP + NAD -> H+ + NADH + xanthosine-5-phosphate  (cytoplasm)
   Genes: IMD2 [YHR216W] or IMD3 [YLR432W] or IMD4 [YML056C]

14. GMP synthase
   ATP + H2O + L-glutamine + xanthosine-5-phosphate -> AMP + diphosphate + GMP + 2 H+ + L-glutamate  (cytoplasm)
   Genes: GUA1 [YMR217W]

15. guanylate kinase
   ATP + GMP -> ADP + GDP  (cytoplasm)
   Genes: GUK1 [YDR454C]

16. 5'-nucleotidase (GMP)
   GMP + H2O -> guanosine + phosphate  (cytoplasm)
   Genes: PHM8 [YER037W]

17. guanosine phosphorylase
   guanosine + phosphate <-> alpha-D-ribose 1-phosphate(2-) + guanine  (cytoplasm)
   Genes: PNP1 [YLR209C]

18. inosine phosphorylase
   inosine + phosphate <-> alpha-D-ribose 1-phosphate(2-) + hypoxanthine  (cytoplasm)
   Genes: PNP1 [YLR209C]

19. adenosine phosphorylase
   adenosine + phosphate <-> adenine + alpha-D-ribose 1-phosphate(2-)  (cytoplasm)
   Genes: PNP1 [YLR209C]
   Note: New rxns from databases curation (PR #304)

20. adenine phosphoribosyltransferase
   adenine + PRPP -> AMP + diphosphate  (cytoplasm)
   Genes: APT2 [YDR441C] or APT1 [YML022W]

21. guanine deaminase
   guanine + H+ + H2O -> 9H-xanthine + ammonium  (cytoplasm)
   Genes: GUD1 [YDL238C]

22. xanthine phosphoribosyltransferase
   9H-xanthine + PRPP -> diphosphate + xanthosine-5-phosphate  (cytoplasm)
   Genes: XPT1 [YJR133W]

23. 5'-nucleotidase (XMP)
   H2O + xanthosine-5-phosphate -> phosphate + xanthosine  (cytoplasm)

24. deoxyguanosine phosphorylase
   2'-deoxyguanosine + phosphate <-> guanine + 2-deoxy-D-ribose 1-phosphate  (cytoplasm)
   Genes: PNP1 [YLR209C]
   Note: New rxns from databases curation (PR #304)

25. guanosine kinase
   ATP + guanosine -> ADP + GMP + H+  (cytoplasm)

26. inosine monophosphate cyclohydrolase
   phosphoribosyl-formamido-carboxamide <-> H2O + IMP  (cytoplasm)
   Genes: ADE16 [YLR028C] or ADE17 [YMR120C]

27. 3',5'-cyclic-nucleotide phosphodiesterase
   3',5'-cyclic CMP + H2O -> CMP + H+  (cytoplasm)
   Genes: PDE2 [YOR360C]

28. adenosine monophosphate deaminase
   AMP + H+ + H2O -> ammonium + IMP  (cytoplasm)
   Genes: AMD1 [YML035C]

29. adenylate cyclase
   ATP -> 3',5'-cyclic AMP + diphosphate  (cytoplasm)
   Genes: CYR1 [YJL005W]

30. 3',5'-cyclic-nucleotide phosphodiesterase
   3',5'-cyclic AMP + H2O -> AMP + H+  (cytoplasm)
   Genes: PDE1 [YGL248W] or PDE2 [YOR360C]

31. adenylate kinase
   AMP + ATP -> 2 ADP  (cytoplasm)
   Genes: FAP7 [YDL166C] or ADK1 [YDR226W]

32. ATP adenylyltransferase
   ADP + ATP + H+ -> P(1),P(4)-bis(5'-adenosyl) tetraphosphate + phosphate  (cytoplasm)
   Genes: APA2 [YDR530C]

33. nucleoside diphosphate kinase
   ATP + GDP -> ADP + GTP  (cytoplasm)
   Genes: YNK1 [YKL067W]

34. nucleoside triphosphatase
   GTP + H2O -> GDP + H+ + phosphate  (cytoplasm)
   Genes: FUN12 [YAL035W] or DNM1 [YLL001W] or YND1 [YER005W]

35. nucleoside-diphosphatase (GDP), Golgi
   GDP + H2O -> GMP + H+ + phosphate  (cytoplasm)
   Genes: GDA1 [YEL042W]

36. phosphoribosylpyrophosphate amidotransferase
   H2O + L-glutamine + PRPP -> 5-phosphoribosylamine + diphosphate + L-glutamate  (cytoplasm)
   Genes: ADE4 [YMR300C]

37. phosphoribosylglycinamidine synthetase
   5-phosphoribosylamine + ATP + L-glycine -> 5-phospho-ribosyl-glycineamide + ADP + H+ + phosphate  (cytoplasm)
   Genes: ADE57 [YGL234W]

38. glycinamide ribotide transformylase
   10-formyl-THF + 5-phospho-ribosyl-glycineamide -> 5'-phosphoribosyl-N-formylglycineamide + H+ + THF  (cytoplasm)
   Genes: ADE8 [YDR408C]

39. 5'-phosphoribosylformyl glycinamidine synthetase
   5'-phosphoribosyl-N-formylglycineamide + ATP + H2O + L-glutamine -> 5'-phosphoribosyl-N-formylglycineamidine + ADP + H+ + L-glutamate + phosphate  (cytoplasm)
   Genes: ADE6 [YGR061C]

40. phopshoribosylaminoimidazole synthetase
   5'-phosphoribosyl-N-formylglycineamidine + ATP -> 5'-phosphoribosyl-5-aminoimidazole + ADP + H+ + phosphate  (cytoplasm)
   Genes: ADE57 [YGL234W]
   Note: MetaNetX ID curated (PR #220) | alternative MetaNetX ID MNXR108734 (PR #220) | model.S(601,678) curated (PR #222)

41. phosphoribosylaminoimidazole-carboxylase
   5'-phosphoribosyl-5-aminoimidazole + carbon dioxide -> H+ + phosphoribosyl-carboxy-aminoimidazole  (cytoplasm)
   Genes: ADE2 [YOR128C]
   Note: alternative MetaNetX ID MNXR136160 (PR #220) | KEGG ID curated (PR #220) | alternative KEGG ID "R07404, R7405" (PR #220) | model.S(288,700) curated (PR #222) | model.S(324,700) curated (PR #222) | model.S(610,700) curated (PR #222) | model.S(1035,700) curated (PR #222)

42. phosphoribosyl amino imidazolesuccinocarbozamide synthetase
   ATP + L-aspartate + phosphoribosyl-carboxy-aminoimidazole -> 5'-phosphoribosyl-4-(N-succinocarboxamide)-5-aminoimidazole + ADP + 2 H+ + phosphate  (cytoplasm)
   Genes: ADE1 [YAR015W]
   Note: model.S(601,697) curated (PR #222)

43. adenylosuccinate lyase (AICAR)
   5'-phosphoribosyl-4-(N-succinocarboxamide)-5-aminoimidazole -> AICAR + fumarate  (cytoplasm)
   Genes: ADE13 [YLR359W]

44. phosphoribosylaminoimidazolecarboxamide formyltransferase
   10-formyl-THF + AICAR <-> phosphoribosyl-formamido-carboxamide + THF  (cytoplasm)
   Genes: ADE16 [YLR028C] or ADE17 [YMR120C]

45. guanosine phosphorylase
   guanosine + phosphate <-> alpha-D-ribose 1-phosphate(2-) + guanine  (cytoplasm)
   Genes: PNP1 [YLR209C]

46. ribonucleoside-triphosphate reductase (ATP)
   ATP + H+ + TRX1 -> dATP + H2O + TRX1 disulphide  (cytoplasm)
   Genes: TRX2 [YGR209C]
   Note: alternative MetaNetX ID MNXR137376 (PR #220) | model.S(601,741) curated (PR #222)

47. ribonucleoside-triphosphate reductase (GTP)
   GTP + H+ + TRX1 -> dGTP + H2O + TRX1 disulphide  (cytoplasm)
   Genes: TRX2 [YGR209C]
   Note: alternative MetaNetX ID MNXR137377 (PR #220) | model.S(601,743) curated (PR #222)

48. nucleoside-triphosphatase (dGTP)
   dGTP + H2O -> dGDP + H+ + phosphate  (cytoplasm)

49. deoxyguanylate kinase (dGMP:ATP)
   ATP + dGMP <-> ADP + dGDP  (cytoplasm)
   Genes: GUK1 [YDR454C]

50. nucleoside diphosphate kinase
   ATP + dGDP -> ADP + dGTP  (cytoplasm)
   Genes: YNK1 [YKL067W]

51. 2'-Deoxyguanosine 5'-triphosphate diphosphohydrolase
   dGTP + H2O -> dGMP + diphosphate + H+  (cytoplasm)
   Genes: HAM1 [YJR069C]
   Note: added after new annotation (PR #142)

52. nucleoside-diphosphatase (dGDP)
   dGDP + H2O -> dGMP + H+ + phosphate  (cytoplasm)

53. ribonucleotide reductase
   ADP + H+ + TRX1 -> dADP + H2O + TRX1 disulphide  (cytoplasm)
   Genes: RNR1 [YER070W] or RNR4 [YGR180C] or RNR3 [YIL066C] or RNR2 [YJL026W]
   Note: alternative MetaNetX ID MNXR137337 (PR #220) | model.S(601,745) curated (PR #222)

54. ribonucleotide reductase
   ADP + H+ + TRX1 -> dADP + H2O + TRX1 disulphide  (cytoplasm)
   Genes: RNR1 [YER070W] or RNR4 [YGR180C] or RNR3 [YIL066C] or RNR2 [YJL026W]
   Note: alternative MetaNetX ID MNXR137337 (PR #220) | model.S(607,746) curated (PR #222)

55. ribonucleotide reductase
   GDP + H+ + TRX1 -> dGDP + H2O + TRX1 disulphide  (cytoplasm)
   Genes: RNR1 [YER070W] or RNR4 [YGR180C] or RNR3 [YIL066C] or RNR2 [YJL026W]
   Note: alternative MetaNetX ID MNXR137338 (PR #220) | model.S(601,749) curated (PR #222)

56. ribonucleotide reductase
   GDP + H+ + TRX1 -> dGDP + H2O + TRX1 disulphide  (cytoplasm)
   Genes: RNR1 [YER070W] or RNR4 [YGR180C] or RNR3 [YIL066C] or RNR2 [YJL026W]
   Note: alternative MetaNetX ID MNXR137338 (PR #220) | model.S(607,750) curated (PR #222)

57. 5'-nucleotidase (AMP)
   AMP + H2O -> adenosine + phosphate  (cytoplasm)

58. adenosine kinase
   adenosine + ATP -> ADP + AMP + H+  (cytoplasm)
   Genes: ADO1 [YJR105W]

59. ATP deamination
   ATP + H+ + H2O -> ammonium + ITP  (cytoplasm)

60. ADP deamination
   ADP + H+ + H2O -> ammonium + IDP  (cytoplasm)

61. nucleoside diphosphate kinase
   ATP + IDP -> ADP + ITP  (cytoplasm)
   Genes: YNK1 [YKL067W]

62. insosine kinase
   ATP + inosine -> ADP + H+ + IMP  (cytoplasm)

63. ADP-ribose 1''-phosphate phosphatase (EC 3.1.3.84) (EC 3.2.2.-) ([Protein ADP-ribosylglutamate] hydrolase)
   H2O + ADP-D-ribose 1''-phosphate <-> phosphate + ADP-ribose  (cytoplasm)
   Genes: POA1 [YBR022W] or PDL32 [YMR087W]
   Note: added after new annotation (PR #142)

64. ADP-ribose pyrophosphatase (EC 3.6.1.13) (ADP-ribose diphosphatase) (ADP-ribose phosphohydrolase) (Adenosine diphosphoribose pyrophosphatase) (ADPR-PPase)
   H2O + ADP-ribose <-> AMP + 2 H+ + D-ribofuranose 5-phosphate  (cytoplasm)
   Genes: YSA1 [YBR111C]
   Note: added after new annotation (PR #142)

65. nucleoside-triphosphate diphosphohydrolase
   H2O + ribonucleoside 5'-triphosphate -> diphosphate + H+ + ribonucleoside 5'-phosphate  (cytoplasm)
   Genes: HAM1 [YJR069C]
   Note: added after new annotation (PR #142)

66. dTTP diphosphohydrolase
   dTTP + H2O -> diphosphate + dTMP + H+  (cytoplasm)
   Genes: HAM1 [YJR069C]
   Note: added after new annotation (PR #142)

67. Inosine triphosphate pyrophosphatase (ITPase) (Inosine triphosphatase) (EC 3.6.1.9) (Hydroxylaminopurine sensitivity protein 1) (Non-canonical purine NTP pyrophosphatase) (Non-standard purine NTP pyrophosphatase) (Nucleoside-triphosphate diphosphatase) (Nucleoside-triphosphate pyrophosphatase) (NTPase)
   H2O + 2'-deoxyribonucleoside 5'-triphosphate <-> diphosphate + H+ + 2'-deoxyribonucleoside 5'-phosphate  (cytoplasm)
   Genes: HAM1 [YJR069C]
   Note: added after new annotation (PR #142)

68. Polyphosphate phosphohydrolase
   H2O + polyphosphate <-> H+ + 2 phosphate  (cytoplasm)
   Genes: PPX1 [YHR201C] or PPN1 [YDR452W]
   Note: added after new annotation (PR #142)

69. alkaline phosphatase
   H2O + guanosine 2'-monophosphate -> guanosine + phosphate  (cytoplasm)

70. Guanosine 3'-phosphate phosphohydrolase
   H2O + 3'-GMP -> guanosine + phosphate  (cytoplasm)

71. adenosine 3'-phosphate phosphohydrolase
   H2O + 3'-AMP -> adenosine + phosphate  (cytoplasm)

72. Triphosphate phosphohydrolase
   H2O + triphosphate -> diphosphate + phosphate  (cytoplasm)
   Genes: PPX1 [YHR201C] or PPN1 [YDR452W]

73. alkaline phosphatase
   adenosine 2'-phosphate + H2O -> adenosine + phosphate  (cytoplasm)

74. guanylate cyclase
   GTP -> 3',5'-cyclic GMP + diphosphate  (cytoplasm)
   Genes: CYR1 [YJL005W]
   Note: New rxns from databases curation (PR #304)

75. 3',5'-cyclic-nucleotide phosphodiesterase
   3',5'-cyclic GMP + H2O -> GMP + H+  (cytoplasm)
   Genes: PDE2 [YOR360C]

Subsystem: Purine metabolism